A KEGG organism pathway
Organism: Gimesia algae (Prokaryotes > Bacteria > Planctomycetota > Gimesia)
Derived from the reference map by orthology, which does not show that the pathway is active here.
Only part of this genome's gene assignments is listed here.

[Reaction sequence 1]
Step 1: L-Aspartate => Iminoaspartate. L-Aspartate + Oxygen <=> Iminoaspartate + Hydrogen peroxide (R00481, EC 1.4.3.16). Catalysed by L-aspartate oxidase: nadB (Pan161_56340).
Step 2: Iminoaspartate => Quinolinate. Quinolinate + 2 H2O + Orthophosphate <=> Iminoaspartate + Glycerone phosphate (R04292, EC 2.5.1.72). Catalysed by quinolinate synthase: nadA (Pan161_05660).
Step 3: Quinolinate => Nicotinate D-ribonucleotide. Nicotinate D-ribonucleotide + Diphosphate + CO2 <=> Quinolinate + 5-Phospho-alpha-D-ribose 1-diphosphate (R03348, EC 2.4.2.19). Catalysed by nicotinate-nucleotide pyrophosphorylase (carboxylating): nadC (Pan161_28310).
Step 4: Nicotinate D-ribonucleotide => Deamino-NAD+. ATP + Nicotinate D-ribonucleotide <=> Diphosphate + Deamino-NAD+ (R03005, EC 2.7.7.18). Catalysed by nicotinate-nucleotide adenylyltransferase: nadD (Pan161_45200).
Step 5: Deamino-NAD+ => NAD+. ATP + Deamino-NAD+ + Ammonia <=> AMP + Diphosphate + NAD+ (R00189, EC 6.3.1.5). Catalysed by NAD+ synthase: nadE_3 (Pan161_48180). Alternatively: ATP + Deamino-NAD+ + L-Glutamine + H2O <=> AMP + Diphosphate + NAD+ + L-Glutamate (R00257, EC 6.3.5.1). Catalysed by NAD+ synthase (glutamine-hydrolysing): nadE_1 (Pan161_30650), nadE_2 (Pan161_46830).

[Reaction sequence 2]
Step 1: UMP <=> UDP. ATP + UMP <=> ADP + UDP (R00158, EC 2.7.4.22). Catalysed by uridylate kinase: pyrH_1 (Pan161_36810).
Step 2: UDP <=> UTP. ATP + UDP <=> ADP + UTP (R00156, EC 2.7.4.6). Catalysed by nucleoside-diphosphate kinase: ndk (Pan161_21780).
Step 3: UTP => CTP. ATP + UTP + Ammonia <=> ADP + Orthophosphate + CTP (R00571, EC 6.3.4.2). Catalysed by CTP synthase: pyrG (Pan161_35940). Alternatively: ATP + UTP + L-Glutamine + H2O <=> ADP + Orthophosphate + CTP + L-Glutamate (R00573, EC 6.3.4.2). Catalysed by CTP synthase: pyrG.
Step 4: CTP <=> CDP. ATP + CDP <=> ADP + CTP (R00570, EC 2.7.4.6). Catalysed by nucleoside-diphosphate kinase: ndk.

[Reaction sequence 3]
Step 1: Pimeloyl-[acyl-carrier protein] => 8-Amino-7-oxononanoate. Pimeloyl-[acyl-carrier protein] + L-Alanine <=> 8-Amino-7-oxononanoate + Acyl-carrier protein + CO2 (R10124, EC 2.3.1.47). Catalysed by 8-amino-7-oxononanoate synthase: bioF (Pan161_10690).
Step 2: New starting compound: Pimeloyl-CoA => 8-Amino-7-oxononanoate. Pimeloyl-CoA + L-Alanine <=> 8-Amino-7-oxononanoate + CoA + CO2 (R03210, EC 2.3.1.47). Catalysed by 8-amino-7-oxononanoate synthase: bioF.
Step 3: 8-Amino-7-oxononanoate => 7,8-Diaminononanoate. S-Adenosyl-L-methionine + 8-Amino-7-oxononanoate <=> S-Adenosyl-4-methylthio-2-oxobutanoate + 7,8-Diaminononanoate (R03231, EC 2.6.1.62). Catalysed by adenosylmethionine---8-amino-7-oxononanoate aminotransferase: bioK (Pan161_37170).
Step 4: 7,8-Diaminononanoate => Dethiobiotin. ATP + 7,8-Diaminononanoate + CO2 <=> ADP + Orthophosphate + Dethiobiotin (R03182, EC 6.3.3.3). Catalysed by dethiobiotin synthetase: bioD1 (Pan161_56610).
Step 5: Dethiobiotin => Biotin. Dethiobiotin + Sulfur donor + 2 S-Adenosyl-L-methionine + 2 e- + 2 H+ <=> Biotin + 2 L-Methionine + 2 5'-Deoxyadenosine (R01078, EC 2.8.1.6). Catalysed by biotin synthase: bioB (Pan161_10510).

[Reaction sequence 4]
Step 1: IMP => N6-(1,2-Dicarboxyethyl)-AMP. GTP + IMP + L-Aspartate <=> GDP + Orthophosphate + N6-(1,2-Dicarboxyethyl)-AMP (R01135, EC 6.3.4.4). Catalysed by adenylosuccinate synthase: purA (Pan161_21830).
Step 2: N6-(1,2-Dicarboxyethyl)-AMP => AMP. N6-(1,2-Dicarboxyethyl)-AMP <=> Fumarate + AMP (R01083, EC 4.3.2.2). Catalysed by adenylosuccinate lyase: purB (Pan161_50630).
Step 3: AMP => ADP. ATP + AMP <=> 2 ADP (R00127, EC 2.7.4.3). Catalysed by adenylate kinase: adk_2 (Pan161_48210).
Step 4: ADP => ATP. ATP + NDP <=> ADP + Nucleoside triphosphate (R00331, EC 2.7.4.6). Catalysed by nucleoside-diphosphate kinase: ndk.

[Reaction sequence 5]
Step 1: Tetrahydrofolate => 5,10-Methylenetetrahydrofolate. 5,10-Methylenetetrahydrofolate + Glycine + H2O <=> Tetrahydrofolate + L-Serine (R00945, EC 2.1.2.1). Catalysed by glycine hydroxymethyltransferase: glyA (Pan161_12270).
Step 2: 5,10-Methylenetetrahydrofolate <=> 5,10-Methenyltetrahydrofolate. 5,10-Methylenetetrahydrofolate + NADP+ <=> 5,10-Methenyltetrahydrofolate + NADPH (R01220, EC 1.5.1.5). Catalysed by methylenetetrahydrofolate/methylenetetrahydromethanopterin dehydrogenase (NADP+): mtdA (Pan161_24110); methylenetetrahydrofolate dehydrogenase (NADP+) / methenyltetrahydrofolate cyclohydrolase: folD (Pan161_40940).
Step 3: 5,10-Methenyltetrahydrofolate <=> 10-Formyltetrahydrofolate. 5,10-Methenyltetrahydrofolate + H2O <=> 10-Formyltetrahydrofolate + H+ (R01655, EC 3.5.4.9). Catalysed by methylenetetrahydrofolate dehydrogenase (NADP+) / methenyltetrahydrofolate cyclohydrolase: folD.
Step 4: 10-Formyltetrahydrofolate => Tetrahydrofolate. Tetrahydrofolate + Formate + ATP <=> ADP + Orthophosphate + 10-Formyltetrahydrofolate (R00943, EC 6.3.4.3). Catalysed by formate--tetrahydrofolate ligase: fhs (Pan161_49580).

[Reaction sequence 6]
Step 1: Octanoyl-[acp] => [Lipoyl-carrier protein E2]-N6-octanoyl-L-lysine. Octanoyl-[acp] + Lipoyl-carrier protein E2 <=> [Lipoyl-carrier protein E2]-N6-octanoyl-L-lysine + Acyl-carrier protein (R12427, EC 2.3.1.181). Catalysed by lipoyl(octanoyl) transferase: lipB (Pan161_43660).
Step 2: [Lipoyl-carrier protein E2]-N6-octanoyl-L-lysine => Enzyme N6-(dihydrolipoyl)lysine. [Lipoyl-carrier protein E2]-N6-octanoyl-L-lysine + [Fe-S] cluster scaffold protein carrying a [4Fe-4S]2+ cluster + 2 S-Adenosyl-L-methionine + 2 Reduced [2Fe-2S] ferredoxin + 8 H+ <=> Enzyme N6-(dihydrolipoyl)lysine + [Fe-S] cluster scaffold protein + 2 Hydrogen sulfide + 4 Fe2+ + 2 L-Methionine + 2 5'-Deoxyadenosine + 2 Oxidized [2Fe-2S] ferredoxin (R12423, EC 2.8.1.8). Catalysed by lipoyl synthase: lipA (Pan161_43670).
Step 3: From the substrate of step 1: Octanoyl-[acp] => [Glycine cleavage system H]-N6-octanoyl-L-lysine. Octanoyl-[acp] + Glycine cleavage system H <=> [Glycine cleavage system H]-N6-octanoyl-L-lysine + Acyl-carrier protein (R12428, EC 2.3.1.181). Catalysed by lipoyl(octanoyl) transferase: lipB; lipoyl(octanoyl) transferase: lipM (Pan161_23090).
Step 4: [Glycine cleavage system H]-N6-octanoyl-L-lysine => Dihydrolipoylprotein. [Glycine cleavage system H]-N6-octanoyl-L-lysine + [Fe-S] cluster scaffold protein carrying a [4Fe-4S]2+ cluster + 2 S-Adenosyl-L-methionine + 2 Reduced [2Fe-2S] ferredoxin + 8 H+ <=> Dihydrolipoylprotein + [Fe-S] cluster scaffold protein + 2 Hydrogen sulfide + 4 Fe2+ + 2 L-Methionine + 2 5'-Deoxyadenosine + 2 Oxidized [2Fe-2S] ferredoxin (R12424, EC 2.8.1.8). Catalysed by lipoyl synthase: lipA.

[Reaction sequence 7 (genes listed for only part of it)]
Step 1: L-Glutamate => L-Glutamyl-tRNA(Glu). Reaction R05578.
Step 2: L-Glutamyl-tRNA(Glu) => (S)-4-Amino-5-oxopentanoate. L-Glutamyl-tRNA(Glu) + NADPH + H+ <=> (S)-4-Amino-5-oxopentanoate + tRNA(Glu) + NADP+ (R04109, EC 1.2.1.70). Catalysed by glutamyl-tRNA reductase: hemA (Pan161_13730).
Step 3: (S)-4-Amino-5-oxopentanoate => 5-Aminolevulinate. 5-Aminolevulinate <=> (S)-4-Amino-5-oxopentanoate (R02272, EC 5.4.3.8). Catalysed by glutamate-1-semialdehyde 2,1-aminomutase: hemL_1 (Pan161_43410), kat (Pan161_45760), hemL_2 (Pan161_47760).
Step 4: 5-Aminolevulinate => Porphobilinogen. 2 5-Aminolevulinate <=> Porphobilinogen + 2 H2O (R00036, EC 4.2.1.24). Catalysed by porphobilinogen synthase: hemB (Pan161_44780).
Step 5: Porphobilinogen => Hydroxymethylbilane. 4 Porphobilinogen + H2O <=> Hydroxymethylbilane + 4 Ammonia (R00084, EC 2.5.1.61). Catalysed by hydroxymethylbilane synthase: hemC (Pan161_55460).
Step 6: Hydroxymethylbilane => Uroporphyrinogen III. Hydroxymethylbilane <=> Uroporphyrinogen III + H2O (R03165, EC 4.2.1.75). Catalysed by uroporphyrinogen III methyltransferase / synthase: nasF (Pan161_55850).
Step 7: Uroporphyrinogen III => Coproporphyrinogen III. Uroporphyrinogen III <=> Coproporphyrinogen III + 4 CO2 (R03197, EC 4.1.1.37). Catalysed by uroporphyrinogen decarboxylase: hemE (Pan161_11120).
Step 8: Coproporphyrinogen III => Protoporphyrinogen IX. Reaction R03220 or R06895.
Step 9: Protoporphyrinogen IX => Protoporphyrin. Protoporphyrinogen IX + 3 Oxygen <=> Protoporphyrin + 3 Hydrogen peroxide (R03222, EC 1.3.3.4). Catalysed by protoporphyrinogen/coproporphyrinogen III oxidase: hemY (Pan161_11110).
Step 10: Protoporphyrin => Heme. Protoporphyrin + Fe2+ <=> Heme + 2 H+ (R00310, EC 4.98.1.1). Catalysed by protoporphyrin/coproporphyrin ferrochelatase: hemH (Pan161_21350).

[Reaction sequence 8 (genes listed for only part of it)]
Step 1: Malonyl-[acyl-carrier protein] => Malonyl-[acp] methyl ester. Reaction R09543.
Step 2: Malonyl-[acp] methyl ester => 3-Ketoglutaryl-[acp] methyl ester. Malonyl-[acp] methyl ester + Malonyl-[acyl-carrier protein] <=> 3-Ketoglutaryl-[acp] methyl ester + CO2 + Acyl-carrier protein (R10115, EC 2.3.1.179). Catalysed by 3-oxoacyl-[acyl-carrier-protein] synthase II: fabF_1 (Pan161_09790), fabF_2 (Pan161_22770), fabF_3 (Pan161_22780), fabF_4 (Pan161_32610), fabF_5 (Pan161_39380), fabF_6 (Pan161_56020).
Step 3: 3-Ketoglutaryl-[acp] methyl ester => 3-Hydroxyglutaryl-[acp] methyl ester. 3-Ketoglutaryl-[acp] methyl ester + NADPH + H+ <=> 3-Hydroxyglutaryl-[acp] methyl ester + NADP+ (R10116, EC 1.1.1.100). Catalysed by 3-oxoacyl-[acyl-carrier protein] reductase: fabG_5 (Pan161_21740), fabG_8 (Pan161_47020), fabG_10 (Pan161_55990), ycdF_1 (Pan161_56700).
Step 4: 3-Hydroxyglutaryl-[acp] methyl ester => Enoylglutaryl-[acp] methyl ester. 3-Hydroxyglutaryl-[acp] methyl ester <=> Enoylglutaryl-[acp] methyl ester + H2O (R10117, EC 4.2.1.59). Catalysed by 3-hydroxyacyl-[acyl-carrier-protein] dehydratase: fabZ_1 (Pan161_03160), fabZ_2 (Pan161_39340), fabZ_3 (Pan161_55980), fabZ_4 (Pan161_56010).
Step 5: Enoylglutaryl-[acp] methyl ester => Glutaryl-[acp] methyl ester. Enoylglutaryl-[acp] methyl ester + NADPH + H+ <=> Glutaryl-[acp] methyl ester + NADP+ (R10118, EC 1.3.1.10). Catalysed by enoyl-[acyl-carrier protein] reductase I: fabI_1 (Pan161_09680), fabI_2 (Pan161_48060).
Step 6: Glutaryl-[acp] methyl ester => 3-Ketopimeloyl-[acp] methyl ester. Glutaryl-[acp] methyl ester + Malonyl-[acyl-carrier protein] <=> 3-Ketopimeloyl-[acp] methyl ester + CO2 + Acyl-carrier protein (R10119, EC 2.3.1.179). Catalysed by 3-oxoacyl-[acyl-carrier-protein] synthase II: fabF_1, fabF_2, fabF_3, fabF_4, fabF_5, fabF_6.
Step 7: 3-Ketopimeloyl-[acp] methyl ester => 3-Hydroxypimeloyl-[acp] methyl ester. 3-Ketopimeloyl-[acp] methyl ester + NADPH + H+ <=> 3-Hydroxypimeloyl-[acp] methyl ester + NADP+ (R10120, EC 1.1.1.100). Catalysed by 3-oxoacyl-[acyl-carrier protein] reductase: fabG_5, fabG_8, fabG_10, ycdF_1.
Step 8: 3-Hydroxypimeloyl-[acp] methyl ester => Enoylpimeloyl-[acp] methyl ester. 3-Hydroxypimeloyl-[acp] methyl ester <=> Enoylpimeloyl-[acp] methyl ester + H2O (R10121, EC 4.2.1.59). Catalysed by 3-hydroxyacyl-[acyl-carrier-protein] dehydratase: fabZ_1, fabZ_2, fabZ_3, fabZ_4.
Step 9: Enoylpimeloyl-[acp] methyl ester => Pimeloyl-[acyl-carrier protein] methyl ester. Enoylpimeloyl-[acp] methyl ester + NADPH + H+ <=> Pimeloyl-[acyl-carrier protein] methyl ester + NADP+ (R10122, EC 1.3.1.10). Catalysed by enoyl-[acyl-carrier protein] reductase I: fabI_1, fabI_2.
Step 10: Pimeloyl-[acyl-carrier protein] methyl ester => Pimeloyl-[acyl-carrier protein]. Reaction R09725.

[Reaction sequence 9 (genes listed for only part of it)]
Step 1: L-Glutamyl-tRNA(Glu) => (S)-4-Amino-5-oxopentanoate. Reaction R04109 (hemA), as in step 2 of reaction sequence 7.
Step 2: (S)-4-Amino-5-oxopentanoate => 5-Aminolevulinate. Reaction R02272 (hemL_1, kat, hemL_2), as in step 3 of reaction sequence 7.
Step 3: 5-Aminolevulinate => Porphobilinogen. Reaction R00036 (hemB), as in step 4 of reaction sequence 7.
Step 4: Porphobilinogen => Hydroxymethylbilane. Reaction R00084 (hemC), as in step 5 of reaction sequence 7.
Step 5: Hydroxymethylbilane => Uroporphyrinogen III. Reaction R03165 (nasF), as in step 6 of reaction sequence 7.
Step 6: Uroporphyrinogen III => Coproporphyrinogen III. Reaction R03197 (hemE), as in step 7 of reaction sequence 7.
Step 7: Coproporphyrinogen III => Coproporphyrin III. Coproporphyrinogen III + 3 Oxygen <=> Coproporphyrin III + 3 Hydrogen peroxide (R04178, EC 1.3.3.15). Catalysed by protoporphyrinogen/coproporphyrinogen III oxidase: hemY.
Step 8: Coproporphyrin III => Fe-coproporphyrin III. Fe-coproporphyrin III + 2 H+ <=> Coproporphyrin III + Fe2+ (R11329, EC 4.99.1.9). Catalysed by protoporphyrin/coproporphyrin ferrochelatase: hemH.
Step 9: Fe-coproporphyrin III => Heme. Reaction R11522.

[Reaction sequence 10 (genes listed for only part of it)]
Step 1: GTP => 2,5-Diamino-6-(5-phospho-D-ribosylamino)pyrimidin-4(3H)-one. GTP + 4 H2O <=> Formate + 2,5-Diamino-6-(5-phospho-D-ribosylamino)pyrimidin-4(3H)-one + 2 Orthophosphate (R00425, EC 3.5.4.25). Catalysed by 3,4-dihydroxy 2-butanone 4-phosphate synthase / GTP cyclohydrolase II: ribBA (Pan161_23240).
Step 2: 2,5-Diamino-6-(5-phospho-D-ribosylamino)pyrimidin-4(3H)-one => 5-Amino-6-(5'-phosphoribosylamino)uracil. 2,5-Diamino-6-(5-phospho-D-ribosylamino)pyrimidin-4(3H)-one + H2O <=> 5-Amino-6-(5'-phosphoribosylamino)uracil + Ammonia (R03459, EC 3.5.4.26). Catalysed by diaminohydroxyphosphoribosylaminopyrimidine deaminase / 5-amino-6-(5-phosphoribosylamino)uracil reductase: ribD (Pan161_61220).
Step 3: 5-Amino-6-(5'-phosphoribosylamino)uracil => 5-Amino-6-(5'-phospho-D-ribitylamino)uracil. 5-Amino-6-(5'-phospho-D-ribitylamino)uracil + NADP+ <=> 5-Amino-6-(5'-phosphoribosylamino)uracil + NADPH + H+ (R03458, EC 1.1.1.193). Catalysed by diaminohydroxyphosphoribosylaminopyrimidine deaminase / 5-amino-6-(5-phosphoribosylamino)uracil reductase: ribD.
Step 4: 5-Amino-6-(5'-phospho-D-ribitylamino)uracil => 5-Amino-6-(1-D-ribitylamino)uracil. Reaction R07280.
Step 5: New starting compound: D-Ribulose 5-phosphate => L-3,4-Dihydroxybutan-2-one 4-phosphate. D-Ribulose 5-phosphate <=> L-3,4-Dihydroxybutan-2-one 4-phosphate + Formate (R07281, EC 4.1.99.12). Catalysed by 3,4-dihydroxy 2-butanone 4-phosphate synthase / GTP cyclohydrolase II: ribBA.
Step 6: 5-Amino-6-(1-D-ribitylamino)uracil + L-3,4-Dihydroxybutan-2-one 4-phosphate => 6,7-Dimethyl-8-(D-ribityl)lumazine. 5-Amino-6-(1-D-ribitylamino)uracil + L-3,4-Dihydroxybutan-2-one 4-phosphate <=> 6,7-Dimethyl-8-(D-ribityl)lumazine + 2 H2O + Orthophosphate (R04457, EC 2.5.1.78). Catalysed by 6,7-dimethyl-8-ribityllumazine synthase: ribH (Pan161_40580).
Step 7: 6,7-Dimethyl-8-(D-ribityl)lumazine => Riboflavin. 2 6,7-Dimethyl-8-(D-ribityl)lumazine <=> Riboflavin + 5-Amino-6-(1-D-ribitylamino)uracil (R00066, EC 2.5.1.9). Catalysed by riboflavin synthase: ribE (Pan161_59190).
Step 8: Riboflavin => FMN. Reaction R00549.
Step 9: FMN => FAD. Reaction R00161.

[Reaction sequence 11 (genes listed for only part of it)]
Step 1: Sulfur-carrier protein => Adenylyl-[sulfur-carrier protein]. Reaction R07459.
Step 2: Adenylyl-[sulfur-carrier protein] => Thiocarboxy-[sulfur-carrier protein]. Reaction R07461.
Step 3: New starting compound: Glycine => Iminoglycine. Glycine + Oxygen <=> Iminoglycine + Hydrogen peroxide (R07463, EC 1.4.3.19). Catalysed by glycine oxidase: hcnC (Pan161_13110).
Step 4: 1-Deoxy-D-xylulose 5-phosphate + Iminoglycine + Thiocarboxy-[sulfur-carrier protein] => 2-[(2R,5Z)-2-Carboxy-4-methylthiazol-5(2H)-ylidene]ethyl phosphate. 1-Deoxy-D-xylulose 5-phosphate + Iminoglycine + Thiocarboxy-[sulfur-carrier protein] <=> 2-[(2R,5Z)-2-Carboxy-4-methylthiazol-5(2H)-ylidene]ethyl phosphate + Sulfur-carrier protein + 2 H2O (R10247, EC 2.8.1.10). Catalysed by thiazole synthase: thiG (Pan161_01350).
Step 5: 2-[(2R,5Z)-2-Carboxy-4-methylthiazol-5(2H)-ylidene]ethyl phosphate => 2-(2-Carboxy-4-methylthiazol-5-yl)ethyl phosphate. Reaction R09977.
Step 6: New starting compound: Aminoimidazole ribotide => 4-Amino-2-methyl-5-(phosphooxymethyl)pyrimidine. Aminoimidazole ribotide + S-Adenosyl-L-methionine <=> 4-Amino-2-methyl-5-(phosphooxymethyl)pyrimidine + 5'-Deoxyadenosine + L-Methionine + Formate + CO (R03472, EC 4.1.99.17). Catalysed by phosphomethylpyrimidine synthase: thiC (Pan161_02740).
Step 7: 4-Amino-2-methyl-5-(phosphooxymethyl)pyrimidine => 4-Amino-5-hydroxymethyl-2-methylpyrimidine diphosphate. Reaction R04509.
Step 8: 4-Amino-5-hydroxymethyl-2-methylpyrimidine diphosphate + 2-(2-Carboxy-4-methylthiazol-5-yl)ethyl phosphate => Thiamin monophosphate. 4-Amino-5-hydroxymethyl-2-methylpyrimidine diphosphate + 2-(2-Carboxy-4-methylthiazol-5-yl)ethyl phosphate <=> Thiamin monophosphate + Diphosphate + CO2 (R10712, EC 2.5.1.3). Catalysed by thiamine-phosphate pyrophosphorylase: thiE (Pan161_60130).
Step 9: Thiamin monophosphate => Thiamin diphosphate. ATP + Thiamin monophosphate <=> ADP + Thiamin diphosphate (R00617, EC 2.7.4.16). Catalysed by thiamine-monophosphate kinase: thiL (Pan161_08080).

[Reaction sequence 12 (genes listed for only part of it)]
Step 1: L-Valine <=> 3-Methyl-2-oxobutanoic acid. L-Valine + 2-Oxoglutarate <=> 3-Methyl-2-oxobutanoic acid + L-Glutamate (R01214, EC 2.6.1.42). Catalysed by branched-chain amino acid aminotransferase: ilvE_1 (Pan161_02520), dat (Pan161_05480), ilvE_2 (Pan161_41430).
Step 2: 3-Methyl-2-oxobutanoic acid => 2-Dehydropantoate. 5,10-Methylenetetrahydrofolate + 3-Methyl-2-oxobutanoic acid + H2O <=> Tetrahydrofolate + 2-Dehydropantoate (R01226, EC 2.1.2.11). Catalysed by 3-methyl-2-oxobutanoate hydroxymethyltransferase: panB (Pan161_10720).
Step 3: 2-Dehydropantoate => (R)-Pantoate. Reaction R02472.
Step 4: New starting compound: L-Aspartate => beta-Alanine. L-Aspartate <=> beta-Alanine + CO2 (R00489, EC 4.1.1.11). Catalysed by aspartate 1-decarboxylase: panD (Pan161_13760).
Step 5: (R)-Pantoate + beta-Alanine => Pantothenate. ATP + (R)-Pantoate + beta-Alanine <=> AMP + Diphosphate + Pantothenate (R02473, EC 6.3.2.1). Catalysed by pantoate--beta-alanine ligase: panC (Pan161_24260).

[Reaction sequence 13 (genes listed for only part of it)]
Step 1: GTP => (8S)-3',8-Cyclo-7,8-dihydroguanosine 5'-triphosphate. GTP + S-Adenosyl-L-methionine + Reduced acceptor <=> (8S)-3',8-Cyclo-7,8-dihydroguanosine 5'-triphosphate + 5'-Deoxyadenosine + L-Methionine + Acceptor (R09394, EC 4.1.99.22). Catalysed by GTP 3',8-cyclase: moaA_2 (Pan161_54590).
Step 2: (8S)-3',8-Cyclo-7,8-dihydroguanosine 5'-triphosphate => Precursor Z. (8S)-3',8-Cyclo-7,8-dihydroguanosine 5'-triphosphate + H2O <=> Precursor Z + Diphosphate (R11372, EC 4.6.1.17). Catalysed by cyclic pyranopterin monophosphate synthase: moaC (Pan161_26830).
Step 3: Precursor Z => Molybdopterin. Precursor Z + 2 Thiocarboxy-[sulfur-carrier protein] <=> Molybdopterin + 2 Sulfur-carrier protein (R09395, EC 2.8.1.12). Catalysed by molybdopterin synthase catalytic subunit: moaE (Pan161_54600).
Step 4: Molybdopterin => Adenylated molybdopterin. ATP + Molybdopterin <=> Diphosphate + Adenylated molybdopterin (R09726, EC 2.7.7.75). Catalysed by molybdopterin adenylyltransferase: mog (Pan161_39590).
Step 5: Adenylated molybdopterin => Molybdoenzyme molybdenum cofactor. Reaction R09735.

[Reaction sequence 14 (genes listed for only part of it)]
Step 1: Chorismate => 3-[(1-Carboxyvinyl)oxy]benzoate. Chorismate <=> 3-[(1-Carboxyvinyl)oxy]benzoate + H2O (R10666, EC 4.2.1.151). Catalysed by chorismate dehydratase: mqnA (Pan161_30050).
Step 2: 3-[(1-Carboxyvinyl)oxy]benzoate => 6-Amino-6-deoxyfutalosine. S-Adenosyl-L-methionine + 3-[(1-Carboxyvinyl)oxy]benzoate + H2O <=> 6-Amino-6-deoxyfutalosine + L-Methionine + HCO3- (R10667, EC 2.5.1.120). Catalysed by aminodeoxyfutalosine synthase: mqnE_2 (Pan161_51010).
Step 3: 6-Amino-6-deoxyfutalosine => Dehypoxanthine futalosine. Reaction R10668.
Step 4: Dehypoxanthine futalosine => Cyclic dehypoxanthine futalosine. Dehypoxanthine futalosine + S-Adenosyl-L-methionine <=> Cyclic dehypoxanthine futalosine + 5'-Deoxyadenosine + L-Methionine (R08588, EC 1.21.98.1). Catalysed by cyclic dehypoxanthinyl futalosine synthase: mqnE_1 (Pan161_30040).
Step 5: Cyclic dehypoxanthine futalosine => 1,4-Dihydroxy-6-naphthoate. Cyclic dehypoxanthine futalosine <=> 1,4-Dihydroxy-6-naphthoate + Glycerone (R08589, EC 4.1.99.29). Catalysed by 5,8-dihydroxy-2-naphthoate synthase: mqnD (Pan161_56360).

[Further reactions]
Uroporphyrinogen III => Precorrin 2. 2 S-Adenosyl-L-methionine + Uroporphyrinogen III <=> 2 S-Adenosyl-L-homocysteine + Precorrin 2 (R03194, EC 2.1.1.107). Catalysed by uroporphyrinogen III methyltransferase / synthase: nasF.
(1R,6R)-6-Hydroxy-2-succinylcyclohexa-2,4-diene-1-carboxylate => 2-Succinylbenzoate. 2-Succinylbenzoate + H2O <=> (1R,6R)-6-Hydroxy-2-succinylcyclohexa-2,4-diene-1-carboxylate (R04031, EC 4.2.1.113). Catalysed by o-succinylbenzoate synthase: menC (Pan161_11670).
Demethylmenaquinol => Menaquinol. Demethylmenaquinol + S-Adenosyl-L-methionine <=> Menaquinol + S-Adenosyl-L-homocysteine (R09736, EC 2.1.1.163). Catalysed by demethylmenaquinone methyltransferase / 2-methoxy-6-polyprenyl-1,4-benzoquinol methylase: ubiE_3 (Pan161_24830).
2-Methoxy-6-all-trans-polyprenyl-1,4-benzoquinol => 5-Methoxy-2-methyl-3-(all-trans-polyprenyl)benzene-1,4-diol. S-Adenosyl-L-methionine + 2-Methoxy-6-all-trans-polyprenyl-1,4-benzoquinol <=> S-Adenosyl-L-homocysteine + 5-Methoxy-2-methyl-3-(all-trans-polyprenyl)benzene-1,4-diol (R09737, EC 2.1.1.201). Catalysed by demethylmenaquinone methyltransferase / 2-methoxy-6-polyprenyl-1,4-benzoquinol methylase: ubiE_3.
D-Fructose 6-phosphate => D-Mannose 6-phosphate. D-Mannose 6-phosphate <=> D-Fructose 6-phosphate (R00772, EC 5.3.1.8). Catalysed by mannose-6-phosphate isomerase: yvyI (Pan161_13230).
6-(Hydroxymethyl)-7,8-dihydropterin => Dihydropteroate. 6-(Hydroxymethyl)-7,8-dihydropterin + 4-Aminobenzoate <=> Dihydropteroate + H2O (R03066, EC 2.5.1.15). Catalysed by dihydropteroate synthase: folP (Pan161_50280).
6-Hydroxymethyl-7,8-dihydropterin diphosphate => Dihydropteroate. 6-Hydroxymethyl-7,8-dihydropterin diphosphate + 4-Aminobenzoate <=> Diphosphate + Dihydropteroate (R03067, EC 2.5.1.15). Catalysed by dihydropteroate synthase: folP.
UDP-glucose => UDP-glucuronate. UDP-glucose + H2O + 2 NAD+ <=> UDP-glucuronate + 2 NADH + 2 H+ (R00286, EC 1.1.1.22). Catalysed by UDPglucose 6-dehydrogenase: tuaD (Pan161_09930).
L-Gulonate => L-Gulono-1,4-lactone. L-Gulono-1,4-lactone + H2O <=> L-Gulonate (R02933, EC 3.1.1.17). Catalysed by gluconolactonase: gnl_1 (Pan161_02290), gnl_2 (Pan161_03200), gnl_3 (Pan161_24290), gnl_5 (Pan161_45390).
2-Oxo-3-hydroxy-4-phosphobutanoate <=> O-Phospho-4-hydroxy-L-threonine. O-Phospho-4-hydroxy-L-threonine + 2-Oxoglutarate <=> 2-Oxo-3-hydroxy-4-phosphobutanoate + L-Glutamate (R05085, EC 2.6.1.52). Catalysed by phosphoserine aminotransferase: serC (Pan161_36260).
3-Amino-2-oxopropyl phosphate => Pyridoxine phosphate. 3-Amino-2-oxopropyl phosphate + 1-Deoxy-D-xylulose 5-phosphate <=> Pyridoxine phosphate + Orthophosphate + 2 H2O (R05838, EC 2.6.99.2). Catalysed by pyridoxine 5-phosphate synthase: pdxJ (Pan161_41140).
L-Glutamine => Carbamoyl phosphate. 2 ATP + L-Glutamine + HCO3- + H2O <=> 2 ADP + Orthophosphate + L-Glutamate + Carbamoyl phosphate (R00575, EC 6.3.5.5). Catalysed by carbamoyl-phosphate synthase large subunit: carB (Pan161_58270); carbamoyl-phosphate synthase small subunit: carA (Pan161_21760).
Carbamoyl phosphate => N-Carbamoyl-L-aspartate. Carbamoyl phosphate + L-Aspartate <=> Orthophosphate + N-Carbamoyl-L-aspartate (R01397, EC 2.1.3.2). Catalysed by aspartate carbamoyltransferase catalytic subunit: pyrB (Pan161_09980).
N-Carbamoyl-L-aspartate => (S)-Dihydroorotate. (S)-Dihydroorotate + H2O <=> N-Carbamoyl-L-aspartate (R01993, EC 3.5.2.3). Catalysed by dihydroorotase: pyrC_1 (Pan161_09630), pyrC_2 (Pan161_09990).
(S)-Dihydroorotate => Orotate. (S)-Dihydroorotate + NAD+ <=> Orotate + H+ + NADH (R01869, EC 1.3.1.14). Catalysed by dihydroorotate dehydrogenase electron transfer subunit: pyrK (Pan161_37100); dihydroorotate dehydrogenase (NAD+) catalytic subunit: pyrD (Pan161_41040).
Orotate + 5-Phospho-alpha-D-ribose 1-diphosphate => Orotidine 5'-phosphate. Orotidine 5'-phosphate + Diphosphate <=> Orotate + 5-Phospho-alpha-D-ribose 1-diphosphate (R01870, EC 2.4.2.10). Catalysed by orotate phosphoribosyltransferase: pyrE (Pan161_03150).
(2R)-O-Phospho-3-sulfolactate => (2R)-3-Sulfolactate. (2R)-O-Phospho-3-sulfolactate + H2O <=> (2R)-3-Sulfolactate + Orthophosphate (R05789, EC 3.1.3.71). Catalysed by 2-phosphosulfolactate phosphatase: comB (Pan161_12130).
Pantothenate => D-4'-Phosphopantothenate. ATP + Pantothenate <=> ADP + D-4'-Phosphopantothenate (R03018, EC 2.7.1.33). Catalysed by type III pantothenate kinase: coaX (Pan161_30390).
Dephospho-CoA => CoA. ATP + Dephospho-CoA <=> ADP + CoA (R00130, EC 2.7.1.24). Catalysed by dephospho-CoA kinase: coaE (Pan161_40560).
3-Aminopropanal => beta-Alanine. 3-Aminopropanal + NAD+ + H2O <=> beta-Alanine + NADH + H+ (R00904, EC 1.2.1.3). Catalysed by aldehyde dehydrogenase (NAD+): puuC_1 (Pan161_32600), feaB (Pan161_40030).
8-Amino-7-(carboxyamino)nonanoate => Dethiobiotin. 8-Amino-7-(carboxyamino)nonanoate + ATP <=> Dethiobiotin + ADP + Orthophosphate (R12934, EC 6.3.3.3). Catalysed by dethiobiotin synthetase: bioD1.
7,8-Dihydroneopterin 3'-triphosphate => 7,8-Dihydroneopterin. 7,8-Dihydroneopterin 3'-triphosphate + 3 H2O <=> 7,8-Dihydroneopterin + 3 Orthophosphate (R04620, EC 3.1.3.1). Catalysed by alkaline phosphatase D: phoD (Pan161_51560).
Chorismate => 4-Amino-4-deoxychorismate. Chorismate + L-Glutamine <=> 4-Amino-4-deoxychorismate + L-Glutamate (R01716, EC 2.6.1.85). Catalysed by para-aminobenzoate synthetase component I: pabB (Pan161_11410).
Heme => Heme O. Heme + H2O + trans,trans-Farnesyl diphosphate <=> Heme O + Diphosphate (R07411, EC 2.5.1.141). Catalysed by heme o synthase: ctaB1 (Pan161_26080).
Heme O => Heme A. Heme O + H2O + 2 Acceptor <=> Heme A + 2 Reduced acceptor (R07412, EC 1.17.99.9). Catalysed by heme a synthase: ctaA (Pan161_26070).
GTP => 7,8-Dihydroneopterin 3'-triphosphate. GTP + H2O <=> 7,8-Dihydroneopterin 3'-triphosphate + Formate (R00424, EC 3.5.4.16). Catalysed by GTP cyclohydrolase IB: folE2 (Pan161_45270).
7,8-Dihydroneopterin 3'-triphosphate => 6-Pyruvoyltetrahydropterin. 7,8-Dihydroneopterin 3'-triphosphate <=> 6-Pyruvoyltetrahydropterin + Triphosphate (R04286, EC 4.2.3.12). Catalysed by 6-pyruvoyltetrahydropterin/6-carboxytetrahydropterin synthase: queD_1 (Pan161_23560), queD_2 (Pan161_62130).
4-Methyl-5-(2-phosphooxyethyl)thiazole + 4-Amino-5-hydroxymethyl-2-methylpyrimidine diphosphate => Thiamin monophosphate. 4-Amino-5-hydroxymethyl-2-methylpyrimidine diphosphate + 4-Methyl-5-(2-phosphooxyethyl)thiazole <=> Diphosphate + Thiamin monophosphate (R03223, EC 2.5.1.3). Catalysed by thiamine-phosphate pyrophosphorylase: thiE.
NAD+ => NADP+. ATP + NAD+ <=> ADP + NADP+ (R00104, EC 2.7.1.23). Catalysed by NAD+ kinase: ppnK (Pan161_06090).
Enzyme N6-(dihydrolipoyl)lysine <=> Enzyme N6-(lipoyl)lysine. Enzyme N6-(dihydrolipoyl)lysine + NAD+ <=> Enzyme N6-(lipoyl)lysine + NADH + H+ (R07618, EC 1.8.1.4). Catalysed by dihydrolipoyl dehydrogenase: lpdA (Pan161_37150), lpd_2 (Pan161_45410).
Nicotinate => Nicotinate D-ribonucleotide. Nicotinate D-ribonucleotide + Diphosphate + ADP + Orthophosphate <=> Nicotinate + 5-Phospho-alpha-D-ribose 1-diphosphate + ATP + H2O + H+ (R01724, EC 6.3.4.21). Catalysed by nicotinate phosphoribosyltransferase: pncB2 (Pan161_46840).
L-Cysteine => [Enzyme]-S-sulfanylcysteine. [Enzyme]-cysteine + L-Cysteine <=> [Enzyme]-S-sulfanylcysteine + L-Alanine (R07460, EC 2.8.1.7). Catalysed by cysteine desulfurase: nifS (Pan161_02660).
Octanoic acid => [Lipoyl-carrier protein E2]-N6-octanoyl-L-lysine. ATP + Octanoic acid + Lipoyl-carrier protein E2 <=> [Lipoyl-carrier protein E2]-N6-octanoyl-L-lysine + AMP + Diphosphate (R12429, EC 6.3.1.20). Catalysed by lipoate---protein ligase: lplA (Pan161_45420).

[Other genes on the map]
folK_1 (Pan161_06830): 2-amino-4-hydroxy-6-hydroxymethyldihydropteridine diphosphokinase [K00950; EC 2.7.6.3]
folK_2 (Pan161_43560): 2-amino-4-hydroxy-6-hydroxymethyldihydropteridine diphosphokinase [K00950; EC 2.7.6.3]

This pathway is Biosynthesis of cofactors - Gimesia algae.
KEGG pathway gax01240
Class: Pathway map

[Modules complete in this genome]
Adenine ribonucleotide biosynthesis, IMP => ADP,ATP (M00049)
Pyrimidine ribonucleotide biosynthesis, UMP => UDP/UTP,CDP/CTP (M00052)
C1-unit interconversion, prokaryotes (M00140)
NAD biosynthesis, aspartate => quinolinate => NAD (M00115)
Biotin biosynthesis, pimeloyl-ACP/CoA => biotin (M00123)
Lipoic acid biosynthesis, plants and bacteria, octanoyl-ACP => dihydrolipoyl-E2/H (M00881)
